blankName (saracardoso/Metabolic_Models): Lysine metabolism
Organism: Homo sapiens
37 reactions and 46 genes.

1. MAR04239, EC 1.2.4.2
   2-oxoadipate + CoA + NAD+ => CO2 + glutaryl-CoA + NADH  (mitochondria)
   Genes: DLD and OGDH and DLST
   Evidence: PMID 10676873
   Rhea 30796, 30795; KEGG R01933; MetaNetX MNXR94818

2. Acyl Coenzyme A Dehydrogenase for Glutaryl Coenzyme A, Forming Trans-Delta-2-Glutaryl Coenzyme A (MAR11513)
   FAD + glutaryl-CoA => FADH2 + Trans-Delta-2-Glutaryl Coenzyme A  (mitochondria)
   Evidence: PMID 16573641, 18348873, 16111821

3. Acyl Coenzyme A Dehydrogenase for Glutaryl Coenzyme A, Forming 3-Hydroxy-Glutaryl Coenzyme A (MAR11514)
   H2O + Trans-Delta-2-Glutaryl Coenzyme A => 3-Hydroxy-Glutaryl Coenzyme A  (mitochondria)
   Evidence: PMID 16573641, 18348873, 16111821

4. Formation of 3-Hydroxy-Glutarate (MAR11515)
   H2O + 3-Hydroxy-Glutaryl Coenzyme A => CoA + H+ + 3-Hydroxy-Glutarate  (mitochondria)
   Evidence: PMID 16573641, 18348873, 16111821

5. Formation of Glutaconyl Coenzyme A (MAR11520)
   FAD + glutaryl-CoA => FADH2 + Glutaconyl Coenzyme A  (mitochondria)
   Evidence: PMID 16573641, 18348873, 16111821, 15922108 Closed in the default model.

6. Formation of Glutaconic Acid (MAR11521)
   H2O + Glutaconyl Coenzyme A => CoA + H+ + Glutaconate  (mitochondria)
   Evidence: PMID 16573641, 18348873, 16111821, 15922108 Closed in the default model.

7. MAR04596, EC 2.6.1.39
   2-oxoadipate + glutamate => AKG + L-2-aminoadipate  (cytosol)
   Genes: AADAT
   Evidence: PMID 8087205
   KEGG R01939; MetaNetX MNXR95160 Closed in the default model.

8. MAR06979, EC 1.14.11.8
   AKG + N6,N6,N6-trimethyl-L-lysine + O2 => 3-hydroxy-N6,N6,N6-trimethyl-L-lysine + CO2 + succinate  (cytosol)
   Genes: TMLHE
   KEGG R03451; MetaNetX MNXR108181

9. MAR06980, EC 2.1.2.1
   3-hydroxy-N6,N6,N6-trimethyl-L-lysine + H+ => 4-trimethylammoniobutanal + glycine  (cytosol)
   Genes: SHMT2
   MetaNetX MNXR100143

10. MAR06981, EC 1.2.1.47
   4-trimethylammoniobutanal + H2O + NAD+ => gamma-butyrobetaine + 2 H+ + NADH  (cytosol)
   Genes: ALDH9A1
   KEGG R03283; MetaNetX MNXR108074

11. MAR06982, EC 1.4.11.1
   AKG + gamma-butyrobetaine + O2 => CO2 + L-carnitine + succinate  (cytosol)
   Genes: BBOX1
   KEGG R02397; MetaNetX MNXR96215 Closed in the default model.

12. MAR04599, EC 1.2.4.2
   2-oxoadipate + H+ + lipoamide => CO2 + S-glutaryldihydrolipoamide  (mitochondria)
   Genes: OGDH or DHTKD1 or OGDHL
   Evidence: PMID 10676873
   KEGG R01940; MetaNetX MNXR102246, MNXR107241

13. MAR06415, EC 2.3.1.61
   CoA + S-glutaryldihydrolipoamide => dihydrolipoamide + glutaryl-CoA  (mitochondria)
   Genes: DLST
   Evidence: PMID 9620315
   KEGG R02571; MetaNetX MNXR100213, MNXR107586

14. MAR04740, EC 1.14.17.1
   1-piperideine-6-carboxylate + H+ + H2O => 2-aminoadipate 6-semialdehyde  (cytosol)
   Evidence: PMID 3443096, 3443096, 7759508, 7759508, 9763470, 3443096, 7759508, 3443096, 9763470, 7759508, 3443096, 9763470, 7759508, 9763470, 3443096, 9763470, 7759508, 3443096, 3443096, 9763470, 7759508, 9763470, 7759508, 3443096, 9763470, 7759508, 3443096, 9763470, 7759508, 9763470
   KEGG R02317; MetaNetX MNXR95152 Closed in the default model.

15. MAR04737, EC 1.2.1.31
   2-aminoadipate 6-semialdehyde + H2O + NAD+ => 2 H+ + L-2-aminoadipate + NADH  (cytosol)
   Genes: ALDH7A1
   Evidence: PMID 2160277
   KEGG R03102; MetaNetX MNXR95158

16. MAR08017
   H2O + lysine + O2 => 6-amino-2-oxohexanoate + H+ + H2O2 + NH3  (peroxisome)
   KEGG R00447; MetaNetX MNXR101262

17. MAR08018
   6-amino-2-oxohexanoate => delta1-piperideine-2-carboxylate + H2O  (peroxisome)
   KEGG R04175; MetaNetX MNXR95853

18. MAR08019
   delta1-piperideine-2-carboxylate + H+ + NADH => L-pipecolate + NAD+  (peroxisome)
   KEGG R02201; MetaNetX MNXR94712

19. MAR08021, EC 1.5.3.1, 1.5.3.7
   L-pipecolate + O2 => 1-piperideine-6-carboxylate + H+ + H2O2  (peroxisome)
   Genes: PIPOX
   KEGG R02204; MetaNetX MNXR101132 Closed in the default model.

20. MAR08025, EC 2.1.1.43
   [protein]-L-lysine + SAM => H+ + histone-N6-methyl-L-lysine + SAH  (nucleus)
   Genes: (KMT2C and KMT2B) or (KMT2C and KMT2D) or KMT2E or SETD1A or SUV39H1 or DOT1L or EZH2 or EZH1 or NSD2 or KMT5B or ASH1L or KMT2A or KMT5C or SETDB2 or SETD1B or SETDB1 or SETD7 or NSD3 or SUV39H2 or NSD1 or SETMAR or EHMT1 or SETD2 or KMT5A or EHMT2
   MetaNetX MNXR101259

21. MAR08026, EC 2.1.1.43
   histone-N6-methyl-L-lysine + SAM => [protein]-N6,N6-dimethyl-L-lysine + H+ + SAH  (nucleus)
   Genes: (KMT2C and KMT2B) or (KMT2C and KMT2D) or KMT2E or SETD1A or SUV39H1 or DOT1L or EZH2 or EZH1 or NSD2 or KMT5B or ASH1L or KMT2A or KMT5C or SETDB2 or SETD1B or SETDB1 or SETD7 or NSD3 or SUV39H2 or NSD1 or SETMAR or EHMT1 or SETD2 or KMT5A or EHMT2
   MetaNetX MNXR101260

22. MAR08027, EC 2.1.1.43
   [protein]-N6,N6-dimethyl-L-lysine + SAM => [protein]-N6,N6,N6-trimethyl-L-lysine + H+ + SAH  (nucleus)
   Genes: (KMT2C and KMT2B) or (KMT2C and KMT2D) or KMT2E or SETD1A or SUV39H1 or DOT1L or EZH2 or EZH1 or NSD2 or KMT5B or ASH1L or KMT2A or KMT5C or SETDB2 or SETD1B or SETDB1 or SETD7 or NSD3 or SUV39H2 or NSD1 or SETMAR or EHMT1 or SETD2 or KMT5A or EHMT2
   KEGG R04867; MetaNetX MNXR101261

23. MAR08029, EC 3.4.21.89, 3.4.-.-
   [protein]-N6,N6,N6-trimethyl-L-lysine + H2O => H+ + N6,N6,N6-trimethyl-L-lysine + [protein]  (endoplasmic reticulum)
   Genes: SPCS1 and SPCS2 and SPCS3 and SEC11A and SEC11C
   MetaNetX MNXR103039

24. Hydroxylation of 2-Oxoadipate (MAR09935), EC 1.1.1.172
   2-oxoadipate + H+ + NADH => NAD+ + 2-Hydroxyadipic Acid  (cytosol)
   Evidence: PMID 21962087 Closed in the default model.

25. Hydrolysis of Acetyl-Lysine (MAR09952), EC 3.5.1.17
   H2O + Acetyl-L-Lysine => acetate + lysine  (cytosol)
   Evidence: PMID 21962087 Closed in the default model.

26. MAR06974
   [protein] + lysine => [protein]-L-lysine + H2O  (cytosol) Closed in the default model.

27. MAR06975, EC 2.1.1.43
   [protein]-L-lysine + SAM => [protein]-N6-methyl-L-lysine + H+ + SAH  (cytosol)
   Genes: (KMT2C and KMT2B) or (KMT2C and KMT2D) or KMT2E or SETD1A or SUV39H1 or DOT1L or NSD2 or KMT5B or ASH1L or KMT2A or KMT5C or SETDB2 or SETD1B or SETDB1 or SETD7 or NSD3 or SUV39H2 or NSD1 or SETMAR or EHMT1 or SETD2 or KMT5A or SMYD3 or EHMT2
   KEGG R03875; MetaNetX MNXR108494

28. MAR06976, EC 2.1.1.43
   [protein]-N6-methyl-L-lysine + SAM => [protein]-N6,N6-dimethyl-L-lysine + H+ + SAH  (cytosol)
   Genes: (KMT2C and KMT2B) or (KMT2C and KMT2D) or KMT2E or SETD1A or SUV39H1 or DOT1L or NSD2 or KMT5B or ASH1L or KMT2A or KMT5C or SETDB2 or SETD1B or SETDB1 or SETD7 or NSD3 or SUV39H2 or NSD1 or SETMAR or EHMT1 or SETD2 or KMT5A or SMYD3 or EHMT2
   KEGG R04866; MetaNetX MNXR109175

29. MAR06977, EC 2.1.1.43
   [protein]-N6,N6-dimethyl-L-lysine + SAM => [protein]-N6,N6,N6-trimethyl-L-lysine + H+ + SAH  (cytosol)
   Genes: (KMT2C and KMT2B) or (KMT2C and KMT2D) or KMT2E or SETD1A or SUV39H1 or DOT1L or NSD2 or KMT5B or ASH1L or KMT2A or KMT5C or SETDB2 or SETD1B or SETDB1 or SETD7 or NSD3 or SUV39H2 or NSD1 or SETMAR or EHMT1 or SETD2 or KMT5A or SMYD3 or EHMT2
   KEGG R04867; MetaNetX MNXR109176

30. MAR06978, EC 3.4.21.89, 3.4.-.-
   [protein]-N6,N6,N6-trimethyl-L-lysine + H2O => [protein] + H+ + N6,N6,N6-trimethyl-L-lysine  (cytosol)
   Genes: SPCS1 and SPCS2 and SPCS3 and SEC11A and SEC11C
   KEGG R04313; MetaNetX MNXR108803

31. Formation of Homocitrulline (MAR09940), EC 2.1.3.8
   carbamoyl-phosphate + lysine <=> H+ + Pi + Homocitrulline  (cytosol)
   Evidence: PMID 21962087

32. Acetylation of Lysine (MAR10358)
   acetyl-CoA + lysine => CoA + H+ + Acetyl-L-Lysine  (mitochondria)
   Evidence: PMID 21962087 Closed in the default model.

33. MAR04288, EC 1.5.1.8
   AKG + H+ + lysine + NADPH => H2O + NADP+ + saccharopine  (mitochondria)
   Genes: AASS
   KEGG R00716; MetaNetX MNXR104238 Closed in the default model.

34. MAR04667, EC 1.5.1.9
   H2O + NAD+ + saccharopine => 2-aminoadipate 6-semialdehyde + glutamate + H+ + NADH  (mitochondria)
   Genes: AASS or SCCPDH
   Evidence: PMID 235294, 4774398
   KEGG R02313; MetaNetX MNXR105347 Closed in the default model.

35. MAR04739, EC 1.2.1.31
   2-aminoadipate 6-semialdehyde + H2O + NAD+ => 2 H+ + L-2-aminoadipate + NADH  (mitochondria)
   Genes: ALDH7A1
   KEGG R03102; MetaNetX MNXR95158 Closed in the default model.

36. MAR04597, EC 2.6.1.39
   2-oxoadipate + glutamate <=> AKG + L-2-aminoadipate  (mitochondria)
   Genes: AADAT
   Evidence: PMID 8087205
   KEGG R01939; MetaNetX MNXR95160

37. MAR04668, EC 1.5.1.10
   H2O + NADP+ + saccharopine => 2-aminoadipate 6-semialdehyde + glutamate + H+ + NADPH  (mitochondria)
   Genes: AASS
   Evidence: PMID 2117549
   KEGG R02315; MetaNetX MNXR104236 Closed in the default model.